Cardiolipin Biosynthesis CL(10:0/15:0/a-21:0/24:0) (SMP0599861)

Organism: Rattus norvegicus
Category: Metabolite Pathway / Metabolic
Propagated by homology from SMP0178001

Description
Cardiolipin (CL) is an important component of the inner mitochondrial membrane where it constitutes about 20% of the total lipid composition. It is essential for the optimal function of numerous enzymes that are involved in mitochondrial energy metabolism (Wikipedia). Cardiolipin biosynthesis occurs mainly in the mitochondria, but there also exists an alternative synthesis route for CDP-diacylglycerol that takes place in the endoplasmic reticulum. This second route may supplement this pathway. All membrane-localized enzymes are coloured dark green in the image. First, dihydroxyacetone phosphate (or glycerone phosphate) from glycolysis is used by the cytosolic enzyme glycerol-3-phosphate dehydrogenase [NAD(+)] to synthesize sn-glycerol 3-phosphate. Second, the mitochondrial outer membrane enzyme glycerol-3-phosphate acyltransferase esterifies an acyl-group to the sn-1 position of sn-glycerol 3-phosphate to form 1-acyl-sn-glycerol 3-phosphate (lysophosphatidic acid or LPA). Third, the enzyme 1-acyl-sn-glycerol-3-phosphate acyltransferase converts LPA into phosphatidic acid (PA or 1,2-diacyl-sn-glycerol 3-phosphate) by esterifying an acyl-group to the sn-2 position of the glycerol backbone. PA is then transferred to the inner mitochondrial membrane to continue cardiolipin synthesis. Fourth, magnesium-dependent phosphatidate cytidylyltransferase catalyzes the conversion of PA into CDP-diacylglycerol. Fifth, CDP-diacylglycerol--glycerol-3-phosphate 3-phosphatidyltransferase synthesizes phosphatidylglycerophosphate (PGP). Sixth, phosphatidylglycerophosphatase and protein-tyrosine phosphatase dephosphorylates PGP to form phosphatidylglycerol (PG). Last, cardiolipin synthase catalyzes the synthesis of cardiolipin by transferring a phosphatidyl group from a second CDP-diacylglycerol to PG. It requires a divalent metal cation cofactor.

References
PMID 15057822, PMID 22673903, PMID 15489334, PMID 15632090